blankName (JBiaggi/GECKO): Valine, leucine and isoleucine degradation
Organism: Yarrowia lipolytica CLIB122
6 reactions and 6 genes.

1. 4-methyl-2-oxopentanoate dehydrogenase (yli0044)
   NAD + CoA + 4-methyl-2-oxopentanoate -> NADH + CO2 + 3-methylbutanoyl-CoA  (mitochondrion)

2. 3-methylbutanoyl-CoA dehydrogenase; (yli0047)
   FAD + 3-methylbutanoyl-CoA -> FADH2 + 3-methylcrotonyl-CoA  (mitochondrion)
   Genes: YALI0D08690g and YALI0F05038g and YALI0D20768g and YALI0D23815g

3. 3-methylcrotonyl-CoA carboxylase (yli0048)
   ATP + bicarbonate + 3-methylcrotonyl-CoA -> phosphate + ADP + 3-methylglutaconyl-CoA  (mitochondrion)
   Genes: YALI0D12573g

4. 3-methylglutaconyl-CoA dehydratase (yli0049)
   H2O + 3-methylglutaconyl-CoA -> 3-hydroxy-3-methylglutaryl-CoA  (mitochondrion)
   Genes: YALI0B14619g

5. 3-methyl-2-oxopentanoate dehydrogenase (yli0045)
   NAD + 3-methyl-2-oxobutanoate + CoA -> NADH + CO2 + 2-methylpropanoyl-CoA  (mitochondrion)
   Genes: YALI0D08690g and YALI0F05038g and YALI0D20768g and YALI0D23815g

6. (S)3-methyl-2-oxopentanoate dehydrogenase (yli0046)
   NAD + CoA + (S)-3-methyl-2-oxopentanoate -> NADH + CO2 + (S)-2-methylbutanoyl-CoA  (mitochondrion)
   Genes: YALI0D08690g and YALI0F05038g and YALI0D20768g and YALI0D23815g